One subsystem of RA6 (SystemsBioinformatics/pub-data), a genome-scale metabolic model of Pseudomonas putida KT2440: 37 reactions and 87 genes.

- H2O + O-Phospho-L-serine ⇌ Orthophosphate + L-Serine in the system. O-phospho-L-serine phosphohydrolase (EC 3.1.3.3), encoded by PP_4909.
- L-Serine ⇌ Ammonia + Pyruvate in the system. L-serine ammonia-lyase (EC 4.3.1.17, 4.3.1.19), encoded by PP_5149 or PP_3191 or PP_3446 or PP_2930 or PP_0297 or PP_0987 or PP_3144 or PP_4430.
- L-Serine + Hydrogen sulfide ⇌ H2O + L-Cysteine in the system. L-serine hydro-lyase (adding hydrogen sulfide, L-cysteine-forming) (EC 4.2.1.22), encoded by PP_4571.
- H2O + L-Cystathionine ⇌ Ammonia + L-Cysteine + 2-Oxobutanoate in the system. L-cystathionine cysteine-lyase (deaminating; 2-oxobutanoate-forming) (EC 4.4.1.1), encoded by PP_0659 or PP_4594.
- L-Threonine ⇌ Ammonia + 2-Oxobutanoate in the system. L-threonine ammonia-lyase (2-oxobutanoate-forming) (EC 4.3.1.19), encoded by PP_5149 or PP_3191 or PP_3446 or PP_2930 or PP_4430.
- H2O + Glycine + 5,10-Methylenetetrahydrofolate ⇌ L-Serine + Tetrahydrofolate in the system. 5,10-Methylenetetrahydrofolate:glycine hydroxymethyltransferase (EC 2.1.2.1), encoded by PP_0322 or PP_0671.
- L-Serine + L-Homocysteine ⇌ H2O + L-Cystathionine in the system. L-serine hydro-lyase (adding homocysteine; L-cystathionine-forming) (EC 4.2.1.22), encoded by PP_4571.
- L-Serine + CDP-diacylglycerol ⇌ CMP + Phosphatidylserine in the system. CDP-diacylglycerol:L-serine 3-phosphatidyltransferase (EC 2.7.8.8), encoded by PP_3664 or PP_4677 or PP_0731.
- L-Serine + Indoleglycerol phosphate ⇌ H2O + L-Tryptophan + D-Glyceraldehyde 3-phosphate in the system. L-serine hydro-lyase [adding 1-C-(indol-3-yl)glycerol 3-phosphate; L-tryptophan and glyceraldehyde-3-phosphate-forming] (EC 4.2.1.20), encoded by PP_0082 or PP_0083.
- Tetrahydrofolate + S-Aminomethyldihydrolipoylprotein ⇌ Ammonia + 5,10-Methylenetetrahydrofolate + Dihydrolipoylprotein in the system. S-aminomethyldihydrolipoylprotein:(6S)-tetrahydrofolate aminomethyltransferase (ammonia-forming) (EC 2.1.2.10), encoded by PP_0986 or PP_5194 or PP_1944.
- NAD+ + Dihydrolipoylprotein → NADH + H+ + Lipoylprotein in the system. dihydrolipoylprotein:NAD+ oxidoreductase (EC 1.8.1.4), encoded by PP_2151 or PP_4187 or PP_5366 or PP_4404.
- Glycine + Lipoylprotein ⇌ CO2 + S-Aminomethyldihydrolipoylprotein in the system. glycine:lipoylprotein oxidoreductase (decarboxylating and acceptor-aminomethylating) (EC 1.4.4.2), encoded by PP_0988 or PP_5192.
- Acceptor + Choline → Reduced acceptor + Betaine aldehyde in the system. choline:acceptor 1-oxidoreductase (EC 1.1.99.1), encoded by PP_5064 or PP_0056 or PP_1949.
- H2O + NAD+ + Betaine aldehyde ⇌ NADH + 2 H+ + Betaine in the system. p-cumic alcohol:NAD+ oxidoreductase (EC 1.2.1.8), encoded by PP_2487 or PP_3463 or PP_3646 or PP_5063 or PP_0545 or PP_2680 or PP_1948 or PP_0708 or PP_5372 or PP_2694 or PP_3357 or PP_5258.
- H2O + NADP+ + Betaine aldehyde ⇌ NADPH + 2 H+ + Betaine in the system. p-Cumic alcohol:NADP+ oxidoreductase (EC 1.2.1.8), encoded by PP_2487 or PP_3463 or PP_3646 or PP_5063 or PP_0545 or PP_2680 or PP_1948 or PP_0708 or PP_5372 or PP_2694 or PP_3357 or PP_5258.
- NAD+ + D-Glycerate ⇌ NADH + H+ + Hydroxypyruvate in the system. D-Glycerate:NAD+ 2-oxidoreductase (EC 1.1.1.26, 1.1.1.29, 1.1.1.81), encoded by PP_1261 or PP_1707 or PP_4316 or PP_0762 or PP_2533 or PP_3225 or PP_4589.
- NADP+ + D-Glycerate ⇌ NADPH + H+ + Hydroxypyruvate in the system. D-Glycerate:NADP+ 2-oxidoreductase (EC 1.1.1.79, 1.1.1.81), encoded by PP_1707 or PP_4316 or PP_3225 or PP_4589.
- NAD+ + 3-Phospho-D-glycerate ⇌ NADH + H+ + 3-Phosphonooxypyruvate in the system. 3-Phospho-D-glycerate:NAD+ 2-oxidoreductase (EC 1.1.1.95), encoded by PP_4316 or PP_5155 or PP_2533 or PP_3225.
- 2-Oxoglutarate + O-Phospho-L-serine ⇌ L-Glutamate + 3-Phosphonooxypyruvate in the system. 3-Phosphoserine:2-oxoglutarate aminotransferase (EC 2.6.1.52), encoded by PP_1768.
- L-Glutamate + L-Aspartate 4-semialdehyde ⇌ 2-Oxoglutarate + L-2,4-Diaminobutanoate in the system. L-2,4-diaminobutyrate:2-oxoglutarate 4-aminotransferase (EC 2.6.1.76), encoded by PP_4223 or PP_4421 or PP_3718 or PP_2800.
- H2O + N-alpha-Acetyl-L-2,4-diaminobutyrate ⇌ Acetate + L-2,4-Diaminobutanoate in the system. N2-acetyl-L-2,4-diaminobutanoate amidohydrolase (EC 3.5.1.125), encoded by PP_4423.
- H2O + Creatine ⇌ Urea + Sarcosine in the system. Creatine amidinohydrolase (EC 3.5.3.3), encoded by PP_3667.
- H2O + Oxygen + Sarcosine ⇌ Hydrogen peroxide + Glycine + Formaldehyde in the system. sarcosine:oxygen oxidoreductase (demethylating) (EC 1.5.3.1), encoded by PP_2910 or PP_4457 or PP_0323 or PP_3775 or PP_0325 or PP_0324 or PP_0326.
- Acetyl-CoA + Glycine ⇌ CoA + L-2-Amino-3-oxobutanoic acid in the system. Acetyl-CoA:glycine C-acetyltransferase (EC 2.3.1.29), encoded by PP_0363.
- L-Threonine ⇌ Glycine + Acetaldehyde in the system. L-threonine acetaldehyde-lyase (glycine-forming) (EC 4.1.2.5, 4.1.2.48), encoded by PP_0321.
- L-Allothreonine ⇌ Glycine + Acetaldehyde in the system. L-allo-threonine acetaldehyde-lyase (glycine-forming) (EC 4.1.2.48, 4.1.2.49), encoded by PP_0321.
- ATP + L-Homoserine ⇌ ADP + O-Phospho-L-homoserine in the system. ATP:L-homoserine O-phosphotransferase (EC 2.7.1.39), encoded by PP_0121.
- H2O + O-Phospho-L-homoserine ⇌ Orthophosphate + L-Threonine in the system. O-phospho-L-homoserine phosphate-lyase (adding water;L-threonine-forming) (EC 4.2.3.1), encoded by PP_1471 or PP_0662.
- NAD+ + L-Homoserine ⇌ NADH + H+ + L-Aspartate 4-semialdehyde in the system. L-Homoserine:NAD+ oxidoreductase (EC 1.1.1.3), encoded by PP_1470 or PP_0664.
- NADP+ + L-Homoserine ⇌ NADPH + H+ + L-Aspartate 4-semialdehyde in the system. L-homoserine:NADP+ oxidoreductase (EC 1.1.1.3), encoded by PP_1470 or PP_0664.
- NADP+ + Orthophosphate + L-Aspartate 4-semialdehyde ⇌ NADPH + H+ + 4-Phospho-L-aspartate in the system. L-Aspartate-4-semialdehyde:NADP+ oxidoreductase (phosphorylating) (EC 1.2.1.11), encoded by PP_1989 or PP_1992.
- ATP + L-Aspartate ⇌ ADP + 4-Phospho-L-aspartate in the system. ATP:L-aspartate 4-phosphotransferase (EC 2.7.2.4), encoded by PP_4473.
- H2O + NAD+ + L-Aspartate 4-semialdehyde → NADH + L-Aspartate + H+ in the system. L-Aspartate-4-semialdehyde:NAD+ oxidoreductase (EC 1.2.1.-), encoded by PP_0213 or PP_4422.
- H2O + Oxygen + Aminoacetone → Ammonia + Hydrogen peroxide + Methylglyoxal in the system. aminoacetone:oxygen oxidoreductase(deaminating) (EC 1.4.3.4, 1.4.3.21), encoded by PP_4983 or PP_4155.
- Oxygen + 2 H+ + Choline + 2 Reduced ferredoxin → 2 H2O + 2 Oxidized ferredoxin + Betaine aldehyde in the system. choline,reduced-ferredoxin:oxygen oxidoreductase (EC 1.14.15.7), encoded by PP_5373 or PP_0315.
- H2O + Ectoine ⇌ N-alpha-Acetyl-L-2,4-diaminobutyrate in the system. ectoine aminohydrolase (EC 3.5.4.44), encoded by PP_4432.
- NADP+ + L-Allothreonine → NADPH + H+ + L-2-Amino-3-oxobutanoic acid in the system. L-allo-threonine:NADP+ 3-oxidoreductase (EC 1.1.1.381), encoded by PP_0488 or PP_2989 or PP_4862 or PP_1274 or PP_0429.

Genes: PP_5149, PP_3191, PP_3446, PP_2930, PP_0297, PP_0987, PP_3144, PP_4430, PP_0363, PP_4473, PP_4909, PP_2910, PP_4457, PP_0323, PP_3775, PP_0325, PP_0324, PP_0326, PP_0321, PP_4571, PP_0322, PP_0671, PP_0659, PP_4594, PP_5064, PP_0056, PP_1949, PP_1261, PP_1707, PP_4316, PP_0762, PP_2533, PP_3225, PP_4589, PP_1471, PP_0662, PP_5155, PP_3667, PP_0121, PP_1470, PP_0664, PP_3664, PP_4677, PP_0731, PP_1989, PP_1992, PP_4983, PP_4155, PP_2487, PP_3463, PP_3646, PP_5063, PP_0545, PP_2680, PP_1948, PP_0708, PP_5372, PP_2694, PP_3357, PP_5258, PP_0082, PP_0083, PP_0988, PP_5192, PP_2151, PP_4187, PP_5366, PP_4404, PP_0986, PP_5194, PP_1944, PP_1768, PP_4223, PP_4421, PP_3718, PP_2800, PP_5373, PP_0315, PP_4432, PP_4423, PP_0213, PP_4422, PP_0488, PP_2989, PP_4862, PP_1274, PP_0429

Subsystem: Glycine, serine and threonine metabolism